O-Antigen repeat unit biosynthesis - Cereibacter sphaeroides ATCC 17025
KEGG pathway rsq00542
Organism: Cereibacter sphaeroides ATCC 17025 (Prokaryotes > Bacteria > Alphaproteobacteria > Cereibacter)
Derived from the reference map by orthology, which does not show that the pathway is active here.
Class: Metabolism > Glycan biosynthesis and metabolism

[Genes]
* Rsph17025_4092: hypothetical protein [K02851; EC 2.7.8.33, 2.7.8.35]
